A KEGG organism pathway
Organism: Dolichospermum sp. UHCC 0315A (Prokaryotes > Bacteria > Cyanobacteriota > Dolichospermum) (part 2 of 3)
Derived from the reference map by orthology, which does not show that the pathway is active here.

Reaction sequence 17 (genes listed for only part of it):
1) 5-Phospho-alpha-D-ribose 1-diphosphate <=> 1-(5-Phospho-D-ribosyl)-ATP. 1-(5-Phospho-D-ribosyl)-ATP + Diphosphate <=> ATP + 5-Phospho-alpha-D-ribose 1-diphosphate (R01071, EC 2.4.2.17). Catalysed by ATP phosphoribosyltransferase: hisG (BMF77_02793); ATP phosphoribosyltransferase regulatory subunit: hisZ (BMF77_03168).
2) 1-(5-Phospho-D-ribosyl)-ATP <=> Phosphoribosyl-AMP. 1-(5-Phospho-D-ribosyl)-ATP + H2O <=> Phosphoribosyl-AMP + Diphosphate (R04035, EC 3.6.1.31). Catalysed by phosphoribosyl-AMP cyclohydrolase / phosphoribosyl-ATP pyrophosphohydrolase: hisI_2 (BMF77_01826).
3) Phosphoribosyl-AMP <=> 5-(5-Phospho-D-ribosylaminoformimino)-1-(5-phosphoribosyl)-imidazole-4-carboxamide. Phosphoribosyl-AMP + H2O <=> 5-(5-Phospho-D-ribosylaminoformimino)-1-(5-phosphoribosyl)-imidazole-4-carboxamide (R04037, EC 3.5.4.19). Catalysed by phosphoribosyl-AMP cyclohydrolase: hisI_1 (BMF77_01502); phosphoribosyl-AMP cyclohydrolase / phosphoribosyl-ATP pyrophosphohydrolase: hisI_2.
4) 5-(5-Phospho-D-ribosylaminoformimino)-1-(5-phosphoribosyl)-imidazole-4-carboxamide <=> N-(5'-Phospho-D-1'-ribulosylformimino)-5-amino-1-(5''-phospho-D-ribosyl)-4-imidazolecarboxamide (R04640, EC 5.3.1.16). Catalysed by phosphoribosylformimino-5-aminoimidazole carboxamide ribotide isomerase: hisA (BMF77_02917).
5) N-(5'-Phospho-D-1'-ribulosylformimino)-5-amino-1-(5''-phospho-D-ribosyl)-4-imidazolecarboxamide <=> D-erythro-1-(Imidazol-4-yl)glycerol 3-phosphate. N-(5'-Phospho-D-1'-ribulosylformimino)-5-amino-1-(5''-phospho-D-ribosyl)-4-imidazolecarboxamide + L-Glutamine <=> D-erythro-1-(Imidazol-4-yl)glycerol 3-phosphate + 1-(5'-Phosphoribosyl)-5-amino-4-imidazolecarboxamide + L-Glutamate (R04558, EC 4.3.2.10). Catalysed by imidazole glycerol-phosphate synthase subunit HisF: hisF (BMF77_04769); imidazole glycerol-phosphate synthase subunit HisH: hisH1 (BMF77_02399).
6) D-erythro-1-(Imidazol-4-yl)glycerol 3-phosphate <=> 3-(Imidazol-4-yl)-2-oxopropyl phosphate. D-erythro-1-(Imidazol-4-yl)glycerol 3-phosphate <=> 3-(Imidazol-4-yl)-2-oxopropyl phosphate + H2O (R03457, EC 4.2.1.19). Catalysed by imidazoleglycerol-phosphate dehydratase: hisB (BMF77_03249).
7) 3-(Imidazol-4-yl)-2-oxopropyl phosphate <=> L-Histidinol phosphate. L-Histidinol phosphate + 2-Oxoglutarate <=> 3-(Imidazol-4-yl)-2-oxopropyl phosphate + L-Glutamate (R03243, EC 2.6.1.9). Catalysed by histidinol-phosphate aminotransferase: hisC2 (BMF77_04389).
8) L-Histidinol phosphate <=> L-Histidinol. Reaction R03013. No gene is listed for this step.
9) L-Histidinol <=> L-Histidinal. L-Histidinol + NAD+ <=> L-Histidinal + NADH + H+ (R03012, EC 1.1.1.23). Catalysed by histidinol dehydrogenase: hisD (BMF77_03440).
10) L-Histidinal <=> L-Histidine. L-Histidinal + H2O + NAD+ <=> L-Histidine + NADH + H+ (R01163, EC 1.1.1.23). Catalysed by histidinol dehydrogenase: hisD.

Reaction sequence 18 (genes listed for only part of it):
1) GTP <=> 2,5-Diamino-6-(5-phospho-D-ribosylamino)pyrimidin-4(3H)-one. GTP + 4 H2O <=> Formate + 2,5-Diamino-6-(5-phospho-D-ribosylamino)pyrimidin-4(3H)-one + 2 Orthophosphate (R00425, EC 3.5.4.25). Catalysed by 3,4-dihydroxy 2-butanone 4-phosphate synthase / GTP cyclohydrolase II: ribBA (BMF77_00380).
2) 2,5-Diamino-6-(5-phospho-D-ribosylamino)pyrimidin-4(3H)-one <=> 5-Amino-6-(5'-phosphoribosylamino)uracil. 2,5-Diamino-6-(5-phospho-D-ribosylamino)pyrimidin-4(3H)-one + H2O <=> 5-Amino-6-(5'-phosphoribosylamino)uracil + Ammonia (R03459, EC 3.5.4.26). Catalysed by diaminohydroxyphosphoribosylaminopyrimidine deaminase / 5-amino-6-(5-phosphoribosylamino)uracil reductase: ribD_2 (BMF77_04663).
3) 5-Amino-6-(5'-phosphoribosylamino)uracil <=> 5-Amino-6-(5'-phospho-D-ribitylamino)uracil. 5-Amino-6-(5'-phospho-D-ribitylamino)uracil + NADP+ <=> 5-Amino-6-(5'-phosphoribosylamino)uracil + NADPH + H+ (R03458, EC 1.1.1.193). Catalysed by diaminohydroxyphosphoribosylaminopyrimidine deaminase / 5-amino-6-(5-phosphoribosylamino)uracil reductase: ribD_2.
4) 5-Amino-6-(5'-phospho-D-ribitylamino)uracil <=> 5-Amino-6-(1-D-ribitylamino)uracil. Reaction R07280. No gene is listed for this step.
5) New starting compound: D-Ribulose 5-phosphate <=> L-3,4-Dihydroxybutan-2-one 4-phosphate. D-Ribulose 5-phosphate <=> L-3,4-Dihydroxybutan-2-one 4-phosphate + Formate (R07281, EC 4.1.99.12). Catalysed by 3,4-dihydroxy 2-butanone 4-phosphate synthase / GTP cyclohydrolase II: ribBA.
6) 5-Amino-6-(1-D-ribitylamino)uracil + L-3,4-Dihydroxybutan-2-one 4-phosphate <=> 6,7-Dimethyl-8-(D-ribityl)lumazine. 5-Amino-6-(1-D-ribitylamino)uracil + L-3,4-Dihydroxybutan-2-one 4-phosphate <=> 6,7-Dimethyl-8-(D-ribityl)lumazine + 2 H2O + Orthophosphate (R04457, EC 2.5.1.78). Catalysed by 6,7-dimethyl-8-ribityllumazine synthase: ribH (BMF77_02200).
7) 6,7-Dimethyl-8-(D-ribityl)lumazine <=> Riboflavin. 2 6,7-Dimethyl-8-(D-ribityl)lumazine <=> Riboflavin + 5-Amino-6-(1-D-ribitylamino)uracil (R00066, EC 2.5.1.9). Catalysed by riboflavin synthase: ribE (BMF77_03872).
8) Riboflavin <=> FMN. ATP + Riboflavin <=> ADP + FMN (R00549, EC 2.7.1.26). Catalysed by riboflavin kinase / FMN adenylyltransferase: ribF (BMF77_00774).
9) FMN <=> FAD. ATP + FMN <=> Diphosphate + FAD (R00161, EC 2.7.7.2). Catalysed by riboflavin kinase / FMN adenylyltransferase: ribF.

Reaction sequence 19 (genes listed for only part of it):
1) D-Ribulose 1,5-bisphosphate <=> 2-Phosphoglycolate + 3-Phospho-D-glycerate. D-Ribulose 1,5-bisphosphate + Oxygen <=> 3-Phospho-D-glycerate + 2-Phosphoglycolate (R03140, EC 4.1.1.39). Catalysed by ribulose-bisphosphate carboxylase large chain: cbbL (BMF77_04341); ribulose-bisphosphate carboxylase small chain: cbbS (BMF77_04339).
2) 2-Phosphoglycolate <=> Glycolate. 2-Phosphoglycolate + H2O <=> Glycolate + Orthophosphate (R01334, EC 3.1.3.18). Catalysed by phosphoglycolate phosphatase: gph_1 (BMF77_00298), BMF77_01674, gph_3 (BMF77_04109).
3) Glycolate + Oxygen <=> Glyoxylate + Hydrogen peroxide (R00475, EC 1.1.3.15). Catalysed by glycolate dehydrogenase FAD-linked subunit: BMF77_04452; glycolate dehydrogenase FAD-binding subunit: BMF77_04651; glycolate dehydrogenase iron-sulfur subunit: lutA (BMF77_04650).
4) Hydrogen peroxide <=> Oxygen. Reaction R00009. No gene is listed for this step.
5) From the product of step 3: Glyoxylate + L-Glutamate <=> 2-Oxoglutarate + Glycine. Glycine + 2-Oxoglutarate <=> Glyoxylate + L-Glutamate (R00372, EC 2.6.1.44). Catalysed by alanine-glyoxylate transaminase / serine-glyoxylate transaminase / serine-pyruvate transaminase: pucG (BMF77_04185).
Alternative to step 5: Glyoxylate => Glycine. L-Alanine + Glyoxylate <=> Pyruvate + Glycine (R00369, EC 2.6.1.44). Catalysed by alanine-glyoxylate transaminase / serine-glyoxylate transaminase / serine-pyruvate transaminase: pucG.
6) Glycine <=> L-Serine. 5,10-Methylenetetrahydrofolate + Glycine + H2O <=> Tetrahydrofolate + L-Serine (R00945, EC 2.1.2.1). Catalysed by glycine hydroxymethyltransferase: glyA (BMF77_01262).
7) L-Serine + Glyoxylate <=> Hydroxypyruvate + Glycine (R00588, EC 2.6.1.45). Catalysed by alanine-glyoxylate transaminase / serine-glyoxylate transaminase / serine-pyruvate transaminase: pucG.
8) Hydroxypyruvate <=> D-Glycerate. Reaction R01388 or R01392. No gene is listed for this step.
9) D-Glycerate <=> 3-Phospho-D-glycerate. ATP + D-Glycerate <=> ADP + 3-Phospho-D-glycerate (R01514, EC 2.7.1.31). Catalysed by D-glycerate 3-kinase: BMF77_03935.
10) From the product of step 7: Glycine <=> Ammonia. Glycine + Tetrahydrofolate + NAD+ <=> 5,10-Methylenetetrahydrofolate + Ammonia + CO2 + NADH + H+ (R01221, EC 1.4.1.27). Catalysed by glycine cleavage system P protein (glycine dehydrogenase): gcvP (BMF77_00934); dihydrolipoyl dehydrogenase: lpdA (BMF77_03180); glycine cleavage system T protein (aminomethyltransferase): gcvT_1 (BMF77_00476); glycine cleavage system H protein: gcvH (BMF77_00477).

Reaction sequence 20 (genes listed for only part of it):
1) Phosphoenolpyruvate + D-Erythrose 4-phosphate <=> 2-Dehydro-3-deoxy-D-arabino-heptonate 7-phosphate. Phosphoenolpyruvate + D-Erythrose 4-phosphate + H2O <=> 2-Dehydro-3-deoxy-D-arabino-heptonate 7-phosphate + Orthophosphate (R01826, EC 2.5.1.54). Catalysed by 3-deoxy-7-phosphoheptulonate synthase: aroF_1 (BMF77_01241); 3-deoxy-7-phosphoheptulonate synthase: aroF_2 (BMF77_01782).
2) 2-Dehydro-3-deoxy-D-arabino-heptonate 7-phosphate <=> 3-Dehydroquinate. 2-Dehydro-3-deoxy-D-arabino-heptonate 7-phosphate <=> 3-Dehydroquinate + Orthophosphate (R03083, EC 4.2.3.4). Catalysed by 3-dehydroquinate synthase: aroB (BMF77_03924).
3) 3-Dehydroquinate <=> 3-Dehydroshikimate. 3-Dehydroquinate <=> 3-Dehydroshikimate + H2O (R03084, EC 4.2.1.10). Catalysed by 3-dehydroquinate dehydratase II: aroQ (BMF77_03862).
4) 3-Dehydroshikimate <=> Shikimate. Reaction R02413. No gene is listed for this step.
5) Shikimate <=> Shikimate 3-phosphate. ATP + Shikimate <=> ADP + Shikimate 3-phosphate (R02412, EC 2.7.1.71). Catalysed by shikimate kinase: aroK (BMF77_03599).
6) Shikimate 3-phosphate <=> 5-O-(1-Carboxyvinyl)-3-phosphoshikimate. Phosphoenolpyruvate + Shikimate 3-phosphate <=> Orthophosphate + 5-O-(1-Carboxyvinyl)-3-phosphoshikimate (R03460, EC 2.5.1.19). Catalysed by 3-phosphoshikimate 1-carboxyvinyltransferase: aroA1 (BMF77_02782).
7) 5-O-(1-Carboxyvinyl)-3-phosphoshikimate <=> Chorismate. 5-O-(1-Carboxyvinyl)-3-phosphoshikimate <=> Chorismate + Orthophosphate (R01714, EC 4.2.3.5). Catalysed by chorismate synthase: aroC (BMF77_01085).

Reaction sequence 21:
1) Chorismate <=> Prephenate (R01715, EC 5.4.99.5). Catalysed by chorismate mutase: BMF77_01680; chorismate mutase: aroH (BMF77_02447).
2) Prephenate <=> Phenylpyruvate. Prephenate <=> Phenylpyruvate + H2O + CO2 (R01373, EC 4.2.1.51). Catalysed by prephenate dehydratase: pheA (BMF77_02404).
3) Phenylpyruvate <=> L-Phenylalanine. L-Phenylalanine + 2-Oxoglutarate <=> Phenylpyruvate + L-Glutamate (R00694, EC 2.6.1.1, 2.6.1.9). Catalysed by aspartate aminotransferase: BMF77_00644; histidinol-phosphate aminotransferase: hisC2.

Reaction sequence 22 (genes listed for only part of it):
1) D-Glucose 1-phosphate <=> ADP-glucose. ATP + D-Glucose 1-phosphate <=> Diphosphate + ADP-glucose (R00948, EC 2.7.7.27). Catalysed by glucose-1-phosphate adenylyltransferase: glgC (BMF77_02459).
2) ADP-glucose <=> Amylose. ADP-glucose + Amylose <=> ADP + Amylose (R02421, EC 2.4.1.21). Catalysed by starch synthase: glgA (BMF77_02494).
3) Amylose <=> Starch (R02110, EC 2.4.1.18). Catalysed by 1,4-alpha-glucan branching enzyme: glgB (BMF77_03081); 1,4-alpha-glucan branching enzyme: BMF77_03770.
4) Starch <=> Maltodextrin. Reaction R11261. No gene is listed for this step.
5) Maltodextrin <=> 1-alpha-D-[(1->4)-alpha-D-Glucosyl](n-1)-alpha-D-glucopyranoside. Reaction R01824. No gene is listed for this step.
6) 1-alpha-D-[(1->4)-alpha-D-Glucosyl](n-1)-alpha-D-glucopyranoside <=> alpha,alpha-Trehalose. Reaction R11256. No gene is listed for this step.

Further reactions:
trans,trans-Farnesyl diphosphate <=> Presqualene diphosphate. 2 trans,trans-Farnesyl diphosphate <=> Diphosphate + Presqualene diphosphate (R00702, EC 2.5.1.21). Catalysed by farnesyl-diphosphate farnesyltransferase: crtM (BMF77_03711).
Presqualene diphosphate <=> Squalene. Presqualene diphosphate + NADPH + H+ <=> Diphosphate + Squalene + NADP+ (R02872, EC 2.5.1.21). Catalysed by farnesyl-diphosphate farnesyltransferase: crtM.
trans-Anhydromevalonate 5-phosphate <=> Isopentenyl phosphate. trans-Anhydromevalonate 5-phosphate <=> Isopentenyl phosphate + CO2 (R12895, EC 4.1.1.126). Catalysed by flavin prenyltransferase: ubiX (BMF77_03601).
Chorismate <=> 4-Hydroxybenzoate. 4-Hydroxybenzoate + Pyruvate <=> Chorismate (R01302, EC 4.1.3.40). Catalysed by chorismate lyase: BMF77_00838.
4-Hydroxybenzoate + all-trans-Polyprenyl diphosphate <=> 4-Hydroxy-3-polyprenylbenzoate. all-trans-Polyprenyl diphosphate + 4-Hydroxybenzoate <=> 4-Hydroxy-3-polyprenylbenzoate + Diphosphate (R05000, EC 2.5.1.39). Catalysed by 4-hydroxybenzoate polyprenyltransferase: plqA (BMF77_04069).
4-Hydroxy-3-polyprenylbenzoate <=> 2-Polyprenylphenol. 2-Polyprenylphenol + CO2 <=> 4-Hydroxy-3-polyprenylbenzoate (R04985, EC 4.1.1.98). Catalysed by 4-hydroxy-3-polyprenylbenzoate decarboxylase: ubiD (BMF77_03625); flavin prenyltransferase: ubiX.
2-Polyprenyl-6-methoxyphenol <=> 2-Methoxy-6-all-trans-polyprenyl-1,4-benzoquinol. 2-Polyprenyl-6-methoxyphenol + Oxygen <=> 2-Methoxy-6-all-trans-polyprenyl-1,4-benzoquinol + H2O (R12658, EC 1.14.13.-). Catalysed by 2-octaprenyl-6-methoxyphenol hydroxylase: ubiH (BMF77_02291).
D-Fructose 6-phosphate <=> D-Mannose 6-phosphate. D-Mannose 6-phosphate <=> D-Fructose 6-phosphate (R00772, EC 5.3.1.8). Catalysed by mannose-6-phosphate isomerase: algA_2 (BMF77_02712).
D-Mannose 6-phosphate <=> D-Mannose 1-phosphate (R01818, EC 5.4.2.8). Catalysed by mannose-1-phosphate guanylyltransferase / phosphomannomutase: hddC_2 (BMF77_00601).
D-Mannose 1-phosphate <=> GDP-mannose. GTP + D-Mannose 1-phosphate <=> Diphosphate + GDP-mannose (R00885, EC 2.7.7.13). Catalysed by mannose-1-phosphate guanylyltransferase: hddC_1 (BMF77_00249); mannose-1-phosphate guanylyltransferase: algA_1 (BMF77_00149); mannose-1-phosphate guanylyltransferase / phosphomannomutase: hddC_2.
Uroporphyrinogen III <=> Precorrin 2. 2 S-Adenosyl-L-methionine + Uroporphyrinogen III <=> 2 S-Adenosyl-L-homocysteine + Precorrin 2 (R03194, EC 2.1.1.107). Catalysed by uroporphyrin-III C-methyltransferase: nasF_1 (BMF77_00679), nasF_2 (BMF77_04268).
Anthraniloyl-CoA <=> 2-Methylquinolin-4-ol. Anthraniloyl-CoA + 2 Malonyl-CoA <=> 2-Methylquinolin-4-ol + 3 CO2 + 3 CoA (R12049, EC 2.3.1.-). Catalysed by acyl carrier protein: acpP (BMF77_02324).
Indoleglycerol phosphate <=> Indole. Indoleglycerol phosphate <=> Indole + D-Glyceraldehyde 3-phosphate (R02340, EC 4.2.1.20). Catalysed by tryptophan synthase alpha chain: trpA; tryptophan synthase beta chain: trpB.
L-Methionine <=> S-Adenosyl-L-methionine. Orthophosphate + Diphosphate + S-Adenosyl-L-methionine <=> ATP + L-Methionine + H2O (R00177, EC 2.5.1.6). Catalysed by S-adenosylmethionine synthetase: metK (BMF77_00354).
3-[(4R)-4-Hydroxycyclohexa-1,5-dien-1-yl]-2-oxopropanoate <=> 3-[(1E,4R)-4-Hydroxycyclohex-2-en-1-ylidene]-2-oxopropanoate (R11065, EC 5.3.3.19). Catalysed by 3-[(4R)-4-hydroxycyclohexa-1,5-dien-1-yl]-2-oxopropanoate isomerase: bacB (BMF77_00660).
Acetyl-CoA + Oxaloacetate <=> Citrate. Citrate + CoA <=> Acetyl-CoA + H2O + Oxaloacetate (R00351, EC 2.3.3.5). Catalysed by 2-methylcitrate synthase: gltA (BMF77_00458).
Citrate <=> cis-Aconitate. Citrate <=> cis-Aconitate + H2O (R01325, EC 4.2.1.3). Catalysed by aconitate hydratase 2 / 2-methylisocitrate dehydratase: acnB (BMF77_01051).
cis-Aconitate <=> Isocitrate. Isocitrate <=> cis-Aconitate + H2O (R01900, EC 4.2.1.3). Catalysed by aconitate hydratase 2 / 2-methylisocitrate dehydratase: acnB.
Aminopyrrolnitrin <=> Pyrrolnitrin. Aminopyrrolnitrin + 2 NADPH + 2 Oxygen + 2 H+ <=> Pyrrolnitrin + 2 NADP+ + 2 H2O (R11107, EC 1.14.13.-). Catalysed by aminopyrrolnitrin oxygenase: prnD (BMF77_02437).
L-Arogenate <=> L-Tyrosine. L-Arogenate + NADP+ <=> L-Tyrosine + CO2 + NADPH + H+ (R00733, EC 1.3.1.78). Catalysed by arogenate dehydrogenase (NADP+): tyrA_2 (BMF77_02823).
Kanosamine 6-phosphate <=> Kanosamine. Kanosamine 6-phosphate + H2O <=> Kanosamine + Orthophosphate (R10547, EC 3.1.3.92). Catalysed by kanosamine-6-phosphate phosphatase: ntdB (BMF77_02698).
L-Arogenate <=> L-Phenylalanine. L-Arogenate <=> L-Phenylalanine + H2O + CO2 (R00691, EC 4.2.1.51). Catalysed by prephenate dehydratase: pheA.
2-Methyl-6-solanyl-1,4-benzoquinol <=> Plastoquinol-9. S-Adenosyl-L-methionine + 2-Methyl-6-solanyl-1,4-benzoquinol <=> S-Adenosyl-L-homocysteine + Plastoquinol-9 (R10709, EC 2.1.1.295). Catalysed by MPBQ/MSBQ methyltransferase: eryG_2.
L-Histidine => Hercynine. L-Histidine + 3 S-Adenosyl-L-methionine + H+ <=> Hercynine + 3 S-Adenosyl-L-homocysteine (R01169, EC 2.1.1.44). Catalysed by L-histidine Nalpha-methyltransferase: egtD (BMF77_04280).
trans,trans-Farnesyl diphosphate <=> di-trans,poly-cis-Undecaprenyl diphosphate. trans,trans-Farnesyl diphosphate + 8 Isopentenyl diphosphate <=> di-trans,poly-cis-Undecaprenyl diphosphate + 8 Diphosphate (R06447, EC 2.5.1.31). Catalysed by undecaprenyl diphosphate synthase: uppS (BMF77_02942).
Acyl-carrier protein + Malonyl-CoA <=> Malonyl-[acyl-carrier protein]. Malonyl-CoA + Acyl-carrier protein <=> CoA + Malonyl-[acyl-carrier protein] (R01626, EC 2.3.1.39). Catalysed by [acyl-carrier-protein] S-malonyltransferase: fabD (BMF77_02633).
Acetyl-CoA <=> Malonyl-CoA. ATP + Acetyl-CoA + HCO3- <=> ADP + Orthophosphate + Malonyl-CoA (R00742, EC 6.4.1.2). Catalysed by acetyl-CoA carboxylase, biotin carboxylase subunit: accC (BMF77_00840); acetyl-CoA carboxylase carboxyl transferase subunit alpha: accA (BMF77_02263); acetyl-CoA carboxylase carboxyl transferase subunit beta: accD (BMF77_01379); acetyl-CoA carboxylase biotin carboxyl carrier protein: accB (BMF77_00823).
Acetaldehyde <=> Acetate. Acetaldehyde + NAD+ + H2O <=> Acetate + NADH + H+ (R00710, EC 1.2.1.3). Catalysed by aldehyde dehydrogenase (NAD+): alkH (BMF77_02772).
Acetate <=> Acetyl-CoA. ATP + Acetate + CoA <=> AMP + Diphosphate + Acetyl-CoA (R00235, EC 6.2.1.1). Catalysed by acetyl-CoA synthetase: acsA (BMF77_00799).
Malonyl-CoA <=> Dodecanoyl-[acyl-carrier protein]. Malonyl-CoA + Acetyl-CoA <=> Dodecanoyl-[acyl-carrier protein] (R11671). Catalysed by 3-oxoacyl-[acyl-carrier protein] reductase: fabG_3 (BMF77_02697), fabG_5 (BMF77_04250); enoyl-[acyl-carrier protein] reductase I: fabI (BMF77_03248); [acyl-carrier-protein] S-malonyltransferase: fabD.
L-Aspartate <=> Oxaloacetate. L-Aspartate + 2-Oxoglutarate <=> Oxaloacetate + L-Glutamate (R00355, EC 2.6.1.1). Catalysed by aspartate aminotransferase: BMF77_00644.
Pyruvate <=> Phosphoenolpyruvate. ATP + Pyruvate + H2O <=> AMP + Phosphoenolpyruvate + Orthophosphate (R00199, EC 2.7.9.2). Catalysed by pyruvate, water dikinase: ppsA_1 (BMF77_00542), ppsA_2 (BMF77_03597), cmdD (BMF77_04139).
Pyruvate <=> Phosphoenolpyruvate. ATP + Pyruvate <=> ADP + Phosphoenolpyruvate (R00200, EC 2.7.1.40). Catalysed by pyruvate kinase: ttuE (BMF77_00533), pyk_1 (BMF77_02453), pyk_2 (BMF77_03538).
Pyruvate <=> Acetyl-CoA. Pyruvate + CoA + NAD+ <=> Acetyl-CoA + CO2 + NADH + H+ (R00209, EC 1.2.1.104). Catalysed by pyruvate dehydrogenase E1 component subunit alpha: acoA (BMF77_00266); pyruvate dehydrogenase E1 component subunit beta: bfmBAB (BMF77_04149); dihydrolipoyl dehydrogenase: lpdA; pyruvate dehydrogenase E2 component (dihydrolipoyllysine-residue acetyltransferase): pdhC (BMF77_02928).
Pyruvate <=> Acetyl-CoA. 2 Reduced ferredoxin + Acetyl-CoA + CO2 + 2 H+ <=> 2 Oxidized ferredoxin + Pyruvate + CoA (R01196, EC 1.2.7.1). Catalysed by pyruvate-ferredoxin/flavodoxin oxidoreductase: nifJ_1 (BMF77_00527), nifJ_2 (BMF77_03979).
4-Coumarate <=> 4-Hydroxystyrene. 4-Coumarate <=> 4-Hydroxystyrene + CO2 (R02952, EC 4.1.1.102). Catalysed by flavin prenyltransferase: ubiX.
Dopamine <=> 3,4-Dihydroxyphenylacetaldehyde. Dopamine + H2O + Oxygen <=> 3,4-Dihydroxyphenylacetaldehyde + Ammonia + Hydrogen peroxide (R04300, EC 1.4.3.21). Catalysed by primary-amine oxidase: BMF77_03657.
(S)-4-Hydroxymandelate <=> 4-Hydroxyphenylglyoxylate. (S)-4-Hydroxymandelate + Oxygen <=> 4-Hydroxyphenylglyoxylate + Hydrogen peroxide (R06633, EC 1.1.3.46). Catalysed by 4-hydroxymandelate oxidase: hmo (BMF77_03099).
L-Tyrosine <=> 3-(4-Hydroxyphenyl)pyruvate. L-Tyrosine + 2-Oxoglutarate <=> 3-(4-Hydroxyphenyl)pyruvate + L-Glutamate (R00734, EC 2.6.1.1, 2.6.1.9). Catalysed by aspartate aminotransferase: BMF77_00644; histidinol-phosphate aminotransferase: hisC2.
Geranylgeranyl diphosphate <=> Phytyl diphosphate. Geranylgeranyl diphosphate + 3 H+ + 3 NADPH <=> Phytyl diphosphate + 3 NADP+ (R02063, EC 1.3.1.83). Catalysed by geranylgeranyl diphosphate/geranylgeranyl-bacteriochlorophyllide a reductase: kmo (BMF77_03658).
Geranylgeranyl diphosphate <=> all-trans-Nonaprenyl diphosphate. Geranylgeranyl diphosphate + 5 Isopentenyl diphosphate <=> all-trans-Nonaprenyl diphosphate + 5 Diphosphate (R09251, EC 2.5.1.85). Catalysed by all-trans-nonaprenyl-diphosphate synthase: hepT (BMF77_03530).
Dimethylallyl diphosphate <=> tRNA containing 6-isopentenyladenosine. Dimethylallyl diphosphate + tRNA adenine <=> Diphosphate + tRNA containing 6-isopentenyladenosine (R01122, EC 2.5.1.75). Catalysed by tRNA dimethylallyltransferase: miaA (BMF77_03329).
Dimethylallyl diphosphate <=> 1-Hydroxy-2-methyl-2-butenyl 4-diphosphate. Dimethylallyl diphosphate + 2 Oxidized ferredoxin + H2O <=> 1-Hydroxy-2-methyl-2-butenyl 4-diphosphate + 2 Reduced ferredoxin + 2 H+ (R08210, EC 1.17.7.4). Catalysed by 4-hydroxy-3-methylbut-2-en-1-yl diphosphate reductase: ispH.
L-Valine <=> 3-Methyl-2-oxobutanoic acid. L-Valine + Pyruvate <=> 3-Methyl-2-oxobutanoic acid + L-Alanine (R01215, EC 2.6.1.66). Catalysed by valine--pyruvate aminotransferase: avtA (BMF77_03050).
2-Oxoglutarate <=> Succinyl-CoA. 2-Oxoglutarate + CoA + NAD+ <=> Succinyl-CoA + CO2 + NADH + H+ (R08549, EC 1.2.1.105). Catalysed by dihydrolipoyl dehydrogenase: lpdA.
L-Glutamate <=> L-Glutamyl 5-phosphate. ATP + L-Glutamate <=> ADP + L-Glutamyl 5-phosphate (R00239, EC 2.7.2.11). Catalysed by glutamate 5-kinase: proB (BMF77_02999).
L-Glutamate <=> N-Acetyl-L-glutamate. Acetyl-CoA + L-Glutamate <=> CoA + N-Acetyl-L-glutamate (R00259, EC 2.3.1.1). Catalysed by glutamate N-acetyltransferase / amino-acid N-acetyltransferase: argJ (BMF77_04243).
N-Acetyl-L-glutamate <=> N-Acetyl-L-glutamate 5-phosphate. ATP + N-Acetyl-L-glutamate <=> ADP + N-Acetyl-L-glutamate 5-phosphate (R02649, EC 2.7.2.8). Catalysed by acetylglutamate kinase: argB (BMF77_01870).
Uroporphyrinogen I <=> Coproporphyrinogen I. Uroporphyrinogen I <=> Coproporphyrinogen I + 4 CO2 (R04972, EC 4.1.1.37). Catalysed by uroporphyrinogen decarboxylase: hemE.
Protoporphyrin <=> Magnesium protoporphyrin. ATP + Protoporphyrin + Magnesium cation + H2O <=> ADP + Orthophosphate + Magnesium protoporphyrin + 2 H+ (R03877, EC 6.6.1.1). Catalysed by magnesium chelatase subunit H: cobN_2 (BMF77_01205), cobN_3 (BMF77_03284); magnesium chelatase subunit D: bchI_2 (BMF77_03540); magnesium chelatase subunit I: bchI_1 (BMF77_00615).
Magnesium protoporphyrin <=> Magnesium protoporphyrin monomethyl ester. S-Adenosyl-L-methionine + Magnesium protoporphyrin <=> S-Adenosyl-L-homocysteine + Magnesium protoporphyrin monomethyl ester (R04237, EC 2.1.1.11). Catalysed by magnesium-protoporphyrin O-methyltransferase: chlM (BMF77_01882).
Magnesium protoporphyrin monomethyl ester <=> 13(1)-Hydroxy-magnesium-protoporphyrin IX 13-monomethyl ester. Magnesium protoporphyrin monomethyl ester + NADPH + H+ + Oxygen <=> 13(1)-Hydroxy-magnesium-protoporphyrin IX 13-monomethyl ester + NADP+ + H2O (R06265, EC 1.14.13.81). Catalysed by magnesium-protoporphyrin IX monomethyl ester (oxidative) cyclase: BMF77_02276, BMF77_02422.
13(1)-Hydroxy-magnesium-protoporphyrin IX 13-monomethyl ester <=> 13(1)-Oxo-magnesium-protoporphyrin IX 13-monomethyl ester. 13(1)-Hydroxy-magnesium-protoporphyrin IX 13-monomethyl ester + NADPH + H+ + Oxygen <=> 13(1)-Oxo-magnesium-protoporphyrin IX 13-monomethyl ester + NADP+ + 2 H2O (R06266, EC 1.14.13.81). Catalysed by magnesium-protoporphyrin IX monomethyl ester (oxidative) cyclase: BMF77_02276, BMF77_02422.
13(1)-Oxo-magnesium-protoporphyrin IX 13-monomethyl ester <=> Divinylprotochlorophyllide. 13(1)-Oxo-magnesium-protoporphyrin IX 13-monomethyl ester + NADPH + H+ + Oxygen <=> Divinylprotochlorophyllide + NADP+ + 2 H2O (R06267, EC 1.14.13.81). Catalysed by magnesium-protoporphyrin IX monomethyl ester (oxidative) cyclase: BMF77_02276, BMF77_02422.
Biliverdin <=> (3Z)-Phycocyanobilin. Biliverdin + 4 Reduced ferredoxin <=> (3Z)-Phycocyanobilin + 4 Oxidized ferredoxin (R05817, EC 1.3.7.5). Catalysed by phycocyanobilin:ferredoxin oxidoreductase: pcyA (BMF77_00760).
Heme <=> Heme O. Heme + H2O + trans,trans-Farnesyl diphosphate <=> Heme O + Diphosphate (R07411, EC 2.5.1.141). Catalysed by heme o synthase: ctaB (BMF77_03767).
Heme O <=> Heme A. Heme O + H2O + 2 Acceptor <=> Heme A + 2 Reduced acceptor (R07412, EC 1.17.99.9). Catalysed by heme a synthase: ctaA (BMF77_03766).
Heme <=> Biliverdin. Heme + 6 Reduced ferredoxin + 3 Oxygen + 6 H+ <=> Biliverdin + Fe2+ + CO + 6 Oxidized ferredoxin + 3 H2O (R11579, EC 1.14.15.20). Catalysed by heme oxygenase (biliverdin-producing, ferredoxin): pbsA1_1 (BMF77_02275), pbsA1_2 (BMF77_03298).
Heme <=> Biliverdin-IX-delta. Heme + 3 Reduced acceptor + 3 Oxygen <=> Biliverdin-IX-delta + CO + Fe2+ + 3 Acceptor + 3 H2O (R11816, EC 1.14.99.58). Catalysed by heme oxygenase (biliverdin-IX-beta and delta-forming): BMF77_02487.
3-Phospho-D-glycerate <=> 3-Phospho-D-glyceroyl phosphate. ATP + 3-Phospho-D-glycerate <=> ADP + 3-Phospho-D-glyceroyl phosphate (R01512, EC 2.7.2.3). Catalysed by phosphoglycerate kinase: pgk (BMF77_04086).
3-Phospho-D-glycerate <=> 3-Phosphonooxypyruvate. 3-Phospho-D-glycerate + NAD+ <=> 3-Phosphonooxypyruvate + NADH + H+ (R01513, EC 1.1.1.95). Catalysed by D-3-phosphoglycerate dehydrogenase / 2-oxoglutarate reductase: serA (BMF77_00954).
L-Serine <=> Pyruvate. L-Serine <=> Pyruvate + Ammonia (R00220, EC 4.3.1.19). Catalysed by threonine dehydratase: ilvA (BMF77_04742).
L-Homocysteine <=> L-Methionine. 5-Methyltetrahydrofolate + L-Homocysteine <=> Tetrahydrofolate + L-Methionine (R00946, EC 2.1.1.13). Catalysed by 5-methyltetrahydrofolate--homocysteine methyltransferase: metH (BMF77_02968).

Name of this pathway: Biosynthesis of secondary metabolites - Dolichospermum sp. UHCC 0315A
KEGG pathway dou01110
